Organism: Bacteroides cellulosilyticus DSM 14838
Category: Metabolite Pathway / Metabolic
Propagated by homology from SMP0000845

Description
D-allose can be used as source of carbon for E.coli. D-allose is imported into E.coli by D-allose ABC transporter without phosphorylation. Allose-6-phosphate isomerase and allulose-6-phosphate 3-epimerase catalyze the remaining reactions resulting in D-allulose 6 phosphate and Beta-D-fructofuranose 6-phosphate respectively. Once Beta D fructofuranose 6-phosphate is synthesized, it can be used in the glycolysis and pyruvatedehydrogenase pathway.

Pathway: D-Allulose Degradation (SMP0404514, PW416020)